AGORA2 Bacillus thuringiensis serovar kurstaki str HD73: Heme synthesis
Organism: Bacillus thuringiensis serovar kurstaki str HD73
10 reactions and 13 genes.

1. glutamate-1-semialdehyde aminotransferase (G1SAT), EC 5.4.3.8
   L-Glutamate 1-semialdehyde <-> 5-Amino-4-oxopentanoate  (cytosol)
   Genes: HD73_RS23735 or HD73_RS03225

2. Porphobilinogen Synthase (PPBNGS), EC 4.2.1.24
   2 5-Amino-4-oxopentanoate -> 2 H2O + H+ + Porphobilinogen  (cytosol)
   Genes: HD73_RS23740

3. Hydroxymethylbilane Synthase (HMBS), EC 2.5.1.61, 4.3.1.8
   H2O + 4 Porphobilinogen -> Hydroxymethylbilane + 4 Ammonium  (cytosol)
   Genes: HD73_RS23750

4. Uroporphyrinogen-Iii Synthase (UPP3S), EC 4.2.1.75
   Hydroxymethylbilane -> H2O + Uroporphyrinogen III  (cytosol)
   Genes: HD73_RS12175 or HD73_RS23745

5. Uroporphyrinogen Decarboxylase (Uroporphyrinogen Iii) (UPPDC1), EC 4.1.1.37
   4 H+ + Uroporphyrinogen III -> 4 CO2 + Coproporphyrinogen III  (cytosol)
   Genes: HD73_RS06465

6. Coproporphyrinogen Oxidase (O2 Required) (CPPPGO), EC 1.3.3.3
   Coproporphyrinogen III + 2 H+ + O2 -> 2 CO2 + 2 H2O + Protoporphyrinogen IX  (cytosol)
   Genes: HD73_RS23020

7. protoporphyrin hydrolase (PPPH), EC 1.3.3.4
   3 O2 + 2 Protoporphyrinogen IX -> 6 H2O + 2 Protoporphyrin  (cytosol)
   Genes: HD73_RS06475 or HD73_RS13395

8. Ferrochelatase, Cytosol (FCLTc)
   Fe2+ + Protoporphyrin -> 2 H+ + Protoheme  (cytosol)
   Genes: HD73_RS07170 or HD73_RS06470

9. Heme O synthase (HEMEOS), EC 2.5.1.-
   Farnesyl diphosphate + H2O + Protoheme -> Heme O + Diphosphate  (cytosol)
   Genes: HD73_RS21040

10. uroporphyrinogen decarboxylase (uroporphyrinogen I) (UPPDC2b), EC 4.1.1.37
   UroporphyrinogenI + 4 H+ -> 4 CO2 + Coproporphyrinogen I  (cytosol)
   Genes: HD73_RS06465

Genes: HD73_RS23020, HD73_RS07170, HD73_RS06470, HD73_RS23735, HD73_RS03225, HD73_RS21040, HD73_RS23750, HD73_RS23740, HD73_RS06475, HD73_RS13395, HD73_RS12175, HD73_RS23745, HD73_RS06465